One subsystem of AGORA2 Escherichia coli PA23, a genome-scale metabolic model of Escherichia coli PA23, version 2.01: 5 reactions and 6 genes.

- L-Arogenate + NAD+ <=> CO2 + NADH + L-tyrosine in the cytosol. Arogenate dehydrogenase (NAD+) (EC 1.3.1.43), encoded by 1005498.3.3362_10_23.peg.
- S-Adenosyl-L-methionine + NADPH + L-tyrosine <=> 5-Deoxyadenosine + H+ + Iminoglycine + L-methionine + NADP+ + p-Cresol in the cytosol. 2-iminoacetate synthase, encoded by 1005498.3.4884.peg.
- 2-Oxoglutarate + L-tyrosine <=> 3-(4-hydroxyphenyl)pyruvate + L-glutamate in the cytosol. Tyrosine Transaminase (EC 2.6.1.1, 2.6.1.5, 2.6.1.57, 2.6.1.9), encoded by 1005498.3.2684_20.peg or 1005498.3.4955_16.peg or 1005498.3.999_16_21.peg or 1005498.3.999_16_21.peg.
- NAD+ + Prephenate => 3-(4-hydroxyphenyl)pyruvate + CO2 + NADH in the cytosol. prephenate dehydrogenase (EC 1.3.1.12), encoded by 1005498.3.3362_10_23.peg.
- NADP+ + Prephenate => 3-(4-hydroxyphenyl)pyruvate + CO2 + NADPH in the cytosol. PrephenateNADP+ oxidoreductase(decarboxylating) (EC 1.3.1.13), encoded by BD06_RS09740.

Genes: 1005498.3.4884.peg, 1005498.3.3362_10_23.peg, BD06_RS09740, 1005498.3.2684_20.peg, 1005498.3.4955_16.peg, 1005498.3.999_16_21.peg

Subsystem: Tyrosine metabolism